glycolysis III (from glucose) in an organism or community that the file does not name
Subsystem of Mergem of draft translated to metanetx (mergem v1.1.0) (natJimenez/eukaryo_methods), a genome-scale metabolic model of an organism or community that the file does not name. It holds 9 reactions and 115 genes.
The model file names no subsystems; reactions are grouped by the subsystem or pathway that their identifiers have in BiGG, VMH, KEGG or MetaCyc, so a group may be only a fragment of its pathway.

- 2-phospho-D-glycerate ⇌ phosphoenolpyruvate + H2O in the cytosol. enolase, encoded by gp_EGW__ONE____THREE____SIX____THREE____THREE______FOUR____SIX______ONE__ or gp_EGV__NINE____EIGHT____FIVE____FOUR____EIGHT______FOUR____SIX______ONE__ or gp_EGW__ONE____THREE____SIX____THREE____TWO______FOUR____SIX______ONE__ or gp_EGW__ZERO____FIVE____ZERO____FIVE____SIX______FOUR____SIX______ONE__ or gp_EGV__NINE____SIX____SEVEN____ONE____ZERO______FOUR____SIX______ONE__ or gp_EGW__ZERO____ONE____EIGHT____SEVEN____THREE______FOUR____SIX______ONE__ or gp_EGW__ZERO____ONE____SEVEN____ONE____ZERO______FOUR____SIX______ONE__ or gp_EGV__NINE____TWO____NINE____SIX____NINE______FOUR____SIX______ONE__ or gp_EGV__NINE____NINE____FIVE____FIVE____ONE______FOUR____SIX______ONE__ or gp_EGV__NINE____EIGHT____ONE____FIVE____FOUR______FOUR____SIX______ONE__ or gp_EGW__ZERO____SEVEN____NINE____NINE____SIX______FOUR____SIX______ONE__ or gp_EGW__ONE____FIVE____ZERO____SIX____FIVE______FOUR____SIX______ONE__ or gp_EGV__NINE____THREE____ZERO____TWO____THREE______FOUR____SIX______ONE__ or gp_EGW__ONE____THREE____SIX____THREE____FOUR______FOUR____SIX______ONE__ or gp_EGV__NINE____TWO____ZERO____TWO____THREE______FOUR____SIX______ONE__ or gp_EGV__NINE____NINE____FIVE____FIVE____ZERO______FOUR____SIX______ONE__ or gp_EGV__NINE____SIX____FOUR____FOUR____NINE______FOUR____SIX______ONE__ or gp_EGV__NINE____THREE____NINE____FOUR____THREE______FOUR____SIX______ONE__.
- H+ + phosphoenolpyruvate + ADP → pyruvate + ATP in the cytosol. pyruvate kinase, encoded by gp_EGW__ZERO____NINE____EIGHT____ONE____FOUR______FOUR____SIX______ONE__ or gp_EGV__NINE____FOUR____SIX____NINE____EIGHT______FOUR____SIX______ONE__ or gp_EGV__NINE____ONE____NINE____THREE____EIGHT______FOUR____SIX______ONE__ or gp_EGW__ZERO____FOUR____FIVE____TWO____FIVE______FOUR____SIX______ONE__ or gp_EGV__NINE____EIGHT____ZERO____SEVEN____SEVEN______FOUR____SIX______ONE__ or gp_EGW__ZERO____FOUR____SEVEN____THREE____TWO______FOUR____SIX______ONE__ or gp_EGW__ONE____FIVE____ONE____TWO____FIVE______FOUR____SIX______ONE__.
- 2-phospho-D-glycerate ⇌ 3-phospho-D-glycerate in the cytosol. phosphoglycerate mutase, encoded by gp_EGV__NINE____EIGHT____FOUR____ZERO____FOUR______FOUR____SIX______ONE__ or gp_EGW__ZERO____EIGHT____SIX____ONE____NINE______FOUR____SIX______ONE__ or gp_EGV__NINE____THREE____FOUR____SEVEN____FOUR______FOUR____SIX______ONE__ or gp_EGW__ONE____FOUR____ZERO____FIVE____FOUR______FOUR____SIX______ONE__ or gp_EGV__NINE____NINE____TWO____EIGHT____TWO______FOUR____SIX______ONE__.
- 3-phospho-D-glycerate + ATP ⇌ 3-phospho-D-glyceroyl-phosphate + ADP in the cytosol. phosphoglycerate kinase, encoded by gp_EGW__ZERO____SEVEN____SIX____NINE____THREE______FOUR____SIX______ONE__ or gp_EGW__ZERO____ZERO____THREE____ONE____TWO______FOUR____SIX______ONE__ or gp_EGW__ZERO____FIVE____EIGHT____THREE____THREE______FOUR____SIX______ONE__ or gp_EGW__ZERO____THREE____SEVEN____NINE____TWO______FOUR____SIX______ONE__ or gp_EGW__ZERO____THREE____SEVEN____NINE____THREE______FOUR____SIX______ONE__.
- D-glyceraldehyde 3-phosphate + phosphate + NAD+ ⇌ H+ + 3-phospho-D-glyceroyl-phosphate + NADH in the cytosol. glyceraldehyde-3-phosphate dehydrogenase, encoded by gp_EGW__ONE____THREE____EIGHT____ZERO____FOUR______FOUR____SIX______ONE__ or gp_EGW__ONE____THREE____THREE____FIVE____FIVE______FOUR____SIX______ONE__ or gp_EGV__NINE____ONE____EIGHT____NINE____SIX______FOUR____SIX______ONE__ or gp_EGV__NINE____THREE____FIVE____TWO____SIX______FOUR____SIX______ONE__ or gp_EGV__NINE____EIGHT____TWO____ONE____SEVEN______FOUR____SIX______ONE__ or gp_EGV__NINE____THREE____FIVE____TWO____SEVEN______FOUR____SIX______ONE__ or gp_EGW__ZERO____EIGHT____EIGHT____FOUR____FIVE______FOUR____SIX______ONE__ or gp_EGV__NINE____NINE____SIX____THREE____EIGHT______FOUR____SIX______ONE__ or gp_EGV__NINE____THREE____SIX____FOUR____THREE______FOUR____SIX______ONE__ or gp_EGW__ZERO____SEVEN____SEVEN____TWO____ONE______FOUR____SIX______ONE__ or gp_EGV__NINE____ONE____SEVEN____ZERO____ONE______FOUR____SIX______ONE__ or gp_EGV__NINE____SIX____ZERO____SEVEN____THREE______FOUR____SIX______ONE__ or gp_EGW__ZERO____ZERO____SEVEN____TWO____ZERO______FOUR____SIX______ONE__ or gp_EGV__NINE____SIX____NINE____NINE____FIVE______FOUR____SIX______ONE__ or gp_EGW__ONE____ZERO____ZERO____EIGHT____SEVEN______FOUR____SIX______ONE__ or gp_EGV__NINE____SEVEN____FIVE____SEVEN____ZERO______FOUR____SIX______ONE__ or gp_EGW__ZERO____SEVEN____SEVEN____THREE____SEVEN______FOUR____SIX______ONE__ or gp_EGV__NINE____SIX____SEVEN____NINE____TWO______FOUR____SIX______ONE__ or gp_EGV__NINE____FIVE____NINE____SEVEN____THREE______FOUR____SIX______ONE__ or gp_EGW__ZERO____ONE____FIVE____SIX____FIVE______FOUR____SIX______ONE__ or gp_EGW__ZERO____EIGHT____FIVE____FOUR____FOUR______FOUR____SIX______ONE__ or gp_EGV__NINE____ONE____SEVEN____ZERO____SEVEN______FOUR____SIX______ONE__ or gp_EGW__ZERO____THREE____EIGHT____THREE____THREE______FOUR____SIX______ONE__ or gp_EGW__ZERO____NINE____SEVEN____SEVEN____ONE______FOUR____SIX______ONE__ or gp_EGW__ZERO____THREE____EIGHT____NINE____SEVEN______FOUR____SIX______ONE__ or gp_EGV__NINE____SIX____SEVEN____ONE____SEVEN______FOUR____SIX______ONE__ or gp_EGV__NINE____ONE____EIGHT____NINE____FIVE______FOUR____SIX______ONE__ or gp_EGW__ZERO____ONE____FOUR____ONE____EIGHT______FOUR____SIX______ONE__ or gp_EGW__ZERO____ZERO____ONE____FIVE____NINE______FOUR____SIX______ONE__ or gp_EGV__NINE____FOUR____SIX____EIGHT____NINE______FOUR____SIX______ONE__ or gp_EGW__ZERO____NINE____SIX____SEVEN____FIVE______FOUR____SIX______ONE__ or gp_EGV__NINE____ONE____SEVEN____ZERO____ZERO______FOUR____SIX______ONE__ or gp_EGV__NINE____FOUR____FIVE____TWO____TWO______FOUR____SIX______ONE__ or gp_EGW__ZERO____FOUR____THREE____FOUR____SEVEN______FOUR____SIX______ONE__ or gp_EGW__ONE____ZERO____SEVEN____NINE____FIVE______FOUR____SIX______ONE__ or gp_EGW__ZERO____THREE____FIVE____SIX____FIVE______FOUR____SIX______ONE__ or gp_EGW__ZERO____ONE____FIVE____ZERO____THREE______FOUR____SIX______ONE__ or gp_EGW__ONE____ZERO____TWO____ZERO____EIGHT______FOUR____SIX______ONE__ or gp_EGV__NINE____ONE____SEVEN____ZERO____SIX______FOUR____SIX______ONE__ or gp_EGW__ZERO____FOUR____ONE____FOUR____SEVEN______FOUR____SIX______ONE__ or gp_EGV__NINE____TWO____SIX____ONE____THREE______FOUR____SIX______ONE__ or gp_EGW__ZERO____SEVEN____ONE____EIGHT____ZERO______FOUR____SIX______ONE__ or gp_EGW__ZERO____ZERO____FIVE____ZERO____THREE______FOUR____SIX______ONE__ or gp_EGV__NINE____EIGHT____TWO____ONE____SIX______FOUR____SIX______ONE__ or gp_EGW__ONE____ZERO____TWO____ZERO____FIVE______FOUR____SIX______ONE__ or gp_EGW__ONE____ZERO____TWO____SIX____SIX______FOUR____SIX______ONE__ or gp_EGW__ZERO____NINE____SEVEN____EIGHT____THREE______FOUR____SIX______ONE__ or gp_EGV__NINE____TWO____ONE____NINE____SIX______FOUR____SIX______ONE__ or gp_EGW__ZERO____ONE____EIGHT____ONE____FIVE______FOUR____SIX______ONE__ or gp_EGV__NINE____FOUR____FIVE____TWO____THREE______FOUR____SIX______ONE__ or gp_EGW__ZERO____ZERO____THREE____ONE____ONE______FOUR____SIX______ONE__ or gp_EGW__ZERO____THREE____SEVEN____ZERO____NINE______FOUR____SIX______ONE__ or gp_EGV__NINE____EIGHT____THREE____SEVEN____NINE______FOUR____SIX______ONE__ or gp_EGV__NINE____NINE____SIX____SEVEN____EIGHT______FOUR____SIX______ONE__ or gp_EGV__NINE____THREE____ZERO____NINE____NINE______FOUR____SIX______ONE__ or gp_EGV__NINE____THREE____FIVE____TWO____EIGHT______FOUR____SIX______ONE__ or gp_EGV__NINE____EIGHT____THREE____EIGHT____ONE______FOUR____SIX______ONE__ or gp_EGW__ONE____TWO____FOUR____SEVEN____NINE______FOUR____SIX______ONE__ or gp_EGV__NINE____EIGHT____FIVE____TWO____FOUR______FOUR____SIX______ONE__ or gp_EGW__ONE____THREE____TWO____EIGHT____FOUR______FOUR____SIX______ONE__ or gp_EGV__NINE____THREE____SIX____FIVE____NINE______FOUR____SIX______ONE__ or gp_EGV__NINE____FIVE____TWO____FOUR____ONE______FOUR____SIX______ONE__ or gp_EGW__ZERO____NINE____SEVEN____SEVEN____ZERO______FOUR____SIX______ONE__ or gp_EGV__NINE____SEVEN____FIVE____SIX____NINE______FOUR____SIX______ONE__.
- 2-phospho-D-glycerate ⇌ 3-phospho-D-glycerate in the cytosol. phosphoglycerate mutase, encoded by gp_EGV__NINE____EIGHT____FOUR____ZERO____FOUR______FOUR____SIX______ONE__ or gp_EGW__ZERO____EIGHT____SIX____ONE____NINE______FOUR____SIX______ONE__ or gp_EGV__NINE____THREE____FOUR____SEVEN____FOUR______FOUR____SIX______ONE__ or gp_EGW__ONE____FOUR____ZERO____FIVE____FOUR______FOUR____SIX______ONE__ or gp_EGV__NINE____NINE____TWO____EIGHT____TWO______FOUR____SIX______ONE__.
- β-D-fructose 1,6-bisphosphate ⇌ D-glyceraldehyde 3-phosphate + glycerone phosphate in the cytosol. fructose-bisphosphate aldolase, encoded by gp_EGW__ONE____FIVE____TWO____THREE____ZERO______FOUR____SIX______ONE__ or gp_EGW__ZERO____NINE____EIGHT____SIX____SEVEN______FOUR____SIX______ONE__ or gp_EGW__ONE____ONE____SEVEN____TWO____FIVE______FOUR____SIX______ONE__ or gp_EGW__ZERO____ONE____FIVE____NINE____SEVEN______FOUR____SIX______ONE__ or gp_EGV__NINE____NINE____FOUR____TWO____EIGHT______FOUR____SIX______ONE__.
- D-glyceraldehyde 3-phosphate ⇌ glycerone phosphate in the cytosol. triose-phosphate isomerase, encoded by gp_EGW__ZERO____FIVE____FIVE____SEVEN____FIVE______FOUR____SIX______ONE__ or gp_EGW__ZERO____ZERO____ZERO____SIX____EIGHT______FOUR____SIX______ONE__ or gp_EGV__NINE____NINE____ZERO____ZERO____FOUR______FOUR____SIX______ONE__ or gp_EGW__ZERO____FOUR____THREE____FIVE____FOUR______FOUR____SIX______ONE__.
- D-glucopyranose + ATP → D-glucopyranose 6-phosphate + ADP + H+ in the cytosol. glucokinase, encoded by gp_EGV__NINE____SIX____THREE____FOUR____ZERO______FOUR____SIX______ONE__ or gp_EGV__NINE____SIX____FOUR____EIGHT____NINE______FOUR____SIX______ONE__ or gp_EGW__ZERO____EIGHT____SIX____TWO____SIX______FOUR____SIX______ONE__ or gp_EGW__ZERO____TWO____FOUR____TWO____ZERO______FOUR____SIX______ONE__ or gp_EGV__NINE____THREE____SEVEN____EIGHT____THREE______FOUR____SIX______ONE__ or gp_EGV__NINE____THREE____SEVEN____EIGHT____FOUR______FOUR____SIX______ONE__ or gp_EGV__NINE____FIVE____EIGHT____SIX____TWO______FOUR____SIX______ONE__.